1114_or_mb1_mdr_rdr_dp_mb2_lib_bz_fix (JorgeAEP/JorgeEspejel_MasterThesis): Transport
Organism: an organism or community that the file does not name
138 reactions and 155 genes.
The model file names no subsystems; reactions are grouped by the subsystem or pathway that their identifiers have in BiGG, VMH, KEGG or MetaCyc, so a group may be only a fragment of its pathway.

1. Trans-4-Hydroxy-L-proline transport (transport mechanism unknown - evidence from biolog data) (4HPRO_LT_Et)
   Trans 4 Hydroxy L proline [extracellular space] ⇌ Trans 4 Hydroxy L proline [cytosol]

2. 5-Dehydro-D-gluconate transport (transport mechanism unknown - evidence from biolog data) (5DGLCN_Et)
   5-Dehydro-D-gluconate [extracellular space] ⇌ 5-Dehydro-D-gluconate [cytosol]

3. 6 Phospho D gluconate transport inout via proton symport (6PGCt6)
   6-Phospho-D-gluconate [extracellular space] + H+ [extracellular space] ⇌ 6-Phospho-D-gluconate [cytosol] + H+ [cytosol]

4. L arabinitol transport via passive diffusion (ABTt_1)
   L Arabinitol [extracellular space] ⇌ L Arabinitol [cytosol]

5. N-Acetyl-D-glucosamine transport via PEP:Pyr PTS (ACGApts)
   N-Acetyl-D-glucosamine [extracellular space] + Phosphoenolpyruvate [cytosol] → N-Acetyl-D-glucosamine 6-phosphate [cytosol] + Pyruvate [cytosol]
   Genes: OCMEHE_02310 or (OCMEHE_02309 and OCMEHE_02310) or (OCMEHE_02310 and OCMEHE_02777)

6. Galactose transport via PTS (GALpts)
   Phosphoenolpyruvate [cytosol] + D-Galactose [extracellular space] ⇌ Pyruvate [cytosol] + D-Galactose 6-phosphate [cytosol]
   Genes: OCMEHE_02310

7. Adenosine transport in via proton symport (ADNt2)
   Adenosine [extracellular space] + H+ [extracellular space] → Adenosine [cytosol] + H+ [cytosol]
   Genes: OCMEHE_02536

8. L-alanine transport via ABC system (ALAabc)
   L-Alanine [extracellular space] + ATP [cytosol] + H2O [cytosol] → ADP [cytosol] + L-Alanine [cytosol] + H+ [cytosol] + Phosphate [cytosol]
   Genes: OCMEHE_00052 or OCMEHE_00053

9. ARBT6Pt
   Arbutin 6-phosphate [extracellular space] ⇌ Arbutin 6-phosphate [cytosol]

10. Arbutin transport via PEPPyr PTS (ARBTpts)
   Arbutin [extracellular space] + Phosphoenolpyruvate [cytosol] → Arbutin 6-phosphate [cytosol] + Pyruvate [cytosol]
   Genes: OCMEHE_02310 or (OCMEHE_02309 and OCMEHE_02310)

11. L-arabinose transport via ABC system (ARBabc), EC 3.6.3.17
   L-Arabinose [extracellular space] + ATP [cytosol] + H2O [cytosol] → ADP [cytosol] + L-Arabinose [cytosol] + H+ [cytosol] + Phosphate [cytosol]
   Genes: OCMEHE_01317 or (OCMEHE_00856 and OCMEHE_00857 and OCMEHE_01224)

12. L-arabinose transport via proton symport (ARBt2r)
   L-Arabinose [extracellular space] + H+ [extracellular space] → L-Arabinose [cytosol] + H+ [cytosol]
   Genes: OCMEHE_01127 or OCMEHE_02277

13. L-aspartate transport via ABC system (ASPabc), EC 3.6.3.21
   L-Aspartate [extracellular space] + ATP [cytosol] + H2O [cytosol] → ADP [cytosol] + L-Aspartate [cytosol] + H+ [cytosol] + Phosphate [cytosol]
   Genes: OCMEHE_00052 or OCMEHE_00053 or (OCMEHE_00052 and OCMEHE_00053)

14. Butanesulfonate transport via ABC system (BUTSabc)
   ATP [cytosol] + Butanesulfonate [extracellular space] + H2O [cytosol] → ADP [cytosol] + Butanesulfonate [cytosol] + H+ [cytosol] + Phosphate [cytosol]
   Genes: OCMEHE_02077 and OCMEHE_02816

15. Cadmium transport out via ABC system (CD2abc1), EC 3.6.3.3, 3.6.3.46
   ATP [cytosol] + Cadmium [cytosol] + H2O [cytosol] → ADP [cytosol] + Cadmium [extracellular space] + H+ [cytosol] + Phosphate [cytosol]
   Genes: OCMEHE_02412

16. Cellobiose transport via ATP transporter (CELLBabc)
   ATP [cytosol] + Cellobiose [extracellular space] + H2O [cytosol] → ADP [cytosol] + Cellobiose [cytosol] + H+ [cytosol] + Phosphate [cytosol]
   Genes: OCMEHE_00174

17. Choline sulfate transport in via ABC system (CHOLSabc_1)
   ATP [cytosol] + Choline sulfate [extracellular space] + H2O [cytosol] → ADP [cytosol] + Choline sulfate [cytosol] + H+ [cytosol] + Phosphate [cytosol]
   Genes: OCMEHE_00722

18. Cytosine transport in via proton symport (CSNt2)
   Cytosine [extracellular space] + H+ [extracellular space] → Cytosine [cytosol] + H+ [cytosol]
   Genes: OCMEHE_02536

19. L-cysteine transport via ABC system (CYSabc), EC 3.6.3.21
   ATP [cytosol] + L-Cysteine [extracellular space] + H2O [cytosol] → ADP [cytosol] + L-Cysteine [cytosol] + H+ [cytosol] + Phosphate [cytosol]
   Genes: OCMEHE_00052 or OCMEHE_00053

20. Major Facilitator(MFS) TCDB:2.A.1.14.6 (Clt)
   Chloride [extracellular space] ⇌ Chloride [cytosol]

21. Dipeptide transport via ABC system  ala asp (DIPEPabc1)
   Ala L asp L [extracellular space] + ATP [cytosol] + H2O [cytosol] → ADP [cytosol] + Ala L asp L [cytosol] + H+ [cytosol] + Phosphate [cytosol]
   Genes: OCMEHE_00177 and OCMEHE_01149 and OCMEHE_02221

22. Dipeptide transport via ABC system  gly glu (DIPEPabc10)
   ATP [cytosol] + Gly glu L [extracellular space] + H2O [cytosol] → ADP [cytosol] + Gly glu L [cytosol] + H+ [cytosol] + Phosphate [cytosol]
   Genes: OCMEHE_00177 and OCMEHE_01149 and OCMEHE_02221

23. Dipeptide transport via ABC system  met ala (DIPEPabc12)
   ATP [cytosol] + H2O [cytosol] + Met L ala L C8H16N2O3S [extracellular space] → ADP [cytosol] + H+ [cytosol] + Met L ala L C8H16N2O3S [cytosol] + Phosphate [cytosol]
   Genes: OCMEHE_00177 and OCMEHE_01149 and OCMEHE_02221

24. Dipeptide transport via ABC system  gly asp (DIPEPabc13)
   ATP [cytosol] + Gly asp L [extracellular space] + H2O [cytosol] → ADP [cytosol] + Gly asp L [cytosol] + H+ [cytosol] + Phosphate [cytosol]
   Genes: OCMEHE_00177 and OCMEHE_01149 and OCMEHE_02221

25. Dipeptide transport via ABC system  gly pro L (DIPEPabc14)
   ATP [cytosol] + Gly pro L C7H12N2O3 [extracellular space] + H2O [cytosol] → ADP [cytosol] + Gly pro L C7H12N2O3 [cytosol] + H+ [cytosol] + Phosphate [cytosol]
   Genes: OCMEHE_00177 and OCMEHE_01149 and OCMEHE_02221

26. Dipeptide transport via ABC system  cgly (DIPEPabc15)
   ATP [cytosol] + Cys Gly [extracellular space] + H2O [cytosol] → ADP [cytosol] + Cys Gly [cytosol] + H+ [cytosol] + Phosphate [cytosol]
   Genes: OCMEHE_00177 and OCMEHE_01149 and OCMEHE_02221

27. Dipeptide transport via ABC system  ala glu (DIPEPabc3)
   Ala L glu L [extracellular space] + ATP [cytosol] + H2O [cytosol] → ADP [cytosol] + Ala L glu L [cytosol] + H+ [cytosol] + Phosphate [cytosol]
   Genes: OCMEHE_00177 and OCMEHE_01149 and OCMEHE_02221

28. Dipeptide transport via ABC system  gly asn (DIPEPabc8)
   ATP [cytosol] + Gly asn L [extracellular space] + H2O [cytosol] → ADP [cytosol] + Gly asn L [cytosol] + H+ [cytosol] + Phosphate [cytosol]
   Genes: OCMEHE_00177 and OCMEHE_01149 and OCMEHE_02221

29. Ethanesulfonate transport via ABC system (ETHSabc)
   ATP [cytosol] + Ethanesulfonate [extracellular space] + H2O [cytosol] → ADP [cytosol] + Ethanesulfonate [cytosol] + H+ [cytosol] + Phosphate [cytosol]
   Genes: OCMEHE_02077 and OCMEHE_02816

30. Iron (II) transport via ABC system (FE2abc)
   ATP [cytosol] + Fe2+ [extracellular space] + H2O [cytosol] → ADP [cytosol] + Fe2+ [cytosol] + H+ [cytosol] + Phosphate [cytosol]
   Genes: OCMEHE_00146 or OCMEHE_02939

31. Iron (III) transport via ABC system (FE3abc), EC 3.6.3.30
   ATP [cytosol] + Iron (Fe3+) [extracellular space] + H2O [cytosol] → ADP [cytosol] + Iron (Fe3+) [cytosol] + H+ [cytosol] + Phosphate [cytosol]
   Genes: OCMEHE_03004

32. Ferric iron uptake, plasma membrane (FE3t)
   Iron (Fe3+) [extracellular space] ⇌ Iron (Fe3+) [cytosol]
   Genes: (OCMEHE_00202 and OCMEHE_00203) or (OCMEHE_00201 and OCMEHE_00202 and OCMEHE_00203)

33. Iron  III  dicitrate transport via ABC system (FEDCabc)
   ATP [cytosol] + 2 Citrate [extracellular space] + Iron (Fe3+) [extracellular space] + H2O [cytosol] → ADP [cytosol] + 2 Citrate [cytosol] + Iron (Fe3+) [cytosol] + H+ [cytosol] + Phosphate [cytosol]
   Genes: OCMEHE_00148 or OCMEHE_02733

34. D-fructose transport via PEP:Pyr PTS (FRUpts)
   D-Fructose [extracellular space] + Phosphoenolpyruvate [cytosol] → D-Fructose 1-phosphate [cytosol] + Pyruvate [cytosol]
   Genes: OCMEHE_02310 or (OCMEHE_02309 and OCMEHE_02310) or (OCMEHE_02310 and OCMEHE_02777)

35. D-fructose transport in via proton symport (periplasm) (FRUt3)
   D-Fructose [periplasm] + H+ [periplasm] → D-Fructose [cytosol] + H+ [cytosol]
   Genes: OCMEHE_02636

36. D-Galactarate transport (transport mechanism unknown - evidence from biolog data) (GALCT_D_Et)
   D-Galactarate [extracellular space] ⇌ D-Galactarate [cytosol]

37. Galactomannan transport via ABC system (GALMAN4abc)
   ATP [cytosol] + Galactomannan(n=4 repeat units mannose, alpha-1,4 man) [extracellular space] + H2O [cytosol] → ADP [cytosol] + Galactomannan(n=4 repeat units mannose, alpha-1,4 man) [cytosol] + H+ [cytosol] + Phosphate [cytosol]
   Genes: OCMEHE_00177 and OCMEHE_01168 and OCMEHE_02224

38. Galactomannan transport via ABC system (GALMAN6abc)
   ATP [cytosol] + Galactomannan(n=6 repeat units mannose, alpha-1,4 man) [extracellular space] + H2O [cytosol] → ADP [cytosol] + Galactomannan(n=6 repeat units mannose, alpha-1,4 man) [cytosol] + H+ [cytosol] + Phosphate [cytosol]
   Genes: OCMEHE_00177 and OCMEHE_01168 and OCMEHE_02224

39. Galactitol transport via PEP:Pyr PTS (GALTpts)
   Galactitol [extracellular space] + Phosphoenolpyruvate [cytosol] → Galactitol 1-phosphate [cytosol] + Pyruvate [cytosol]
   Genes: OCMEHE_02310 or (OCMEHE_02310 and OCMEHE_02777)

40. D-galactose transport via ABC system (GALabc), EC 3.6.3.17
   ATP [cytosol] + D-Galactose [extracellular space] + H2O [cytosol] → ADP [cytosol] + D-Galactose [cytosol] + H+ [cytosol] + Phosphate [cytosol]
   Genes: OCMEHE_00374 and OCMEHE_01126

41. D galactose transport in via proton symport (GALt2)
   D-Galactose [extracellular space] + H+ [extracellular space] → D-Galactose [cytosol] + H+ [cytosol]
   Genes: OCMEHE_02277

42. D-glucosamine transport via PEP:Pyr PTS (GAMpts)
   D-Glucosamine [extracellular space] + Phosphoenolpyruvate [cytosol] → D-Glucosamine 6-phosphate [cytosol] + Pyruvate [cytosol]
   Genes: OCMEHE_02310 or (OCMEHE_02309 and OCMEHE_02310)

43. Glucomannan transport via ABC system (GLCMAN4abc)
   ATP [cytosol] + Glucomannan (n=4 repeat units, glc beta-1,4 man) [extracellular space] + H2O [cytosol] → ADP [cytosol] + Glucomannan (n=4 repeat units, glc beta-1,4 man) [cytosol] + H+ [cytosol] + Phosphate [cytosol]
   Genes: OCMEHE_00177 and OCMEHE_01168 and OCMEHE_02224

44. Glucomannan transport via ABC system (GLCMAN6abc)
   ATP [cytosol] + Glucomannan (n=6 repeat units, glc beta-1,4 man) [extracellular space] + H2O [cytosol] → ADP [cytosol] + Glucomannan (n=6 repeat units, glc beta-1,4 man) [cytosol] + H+ [cytosol] + Phosphate [cytosol]
   Genes: OCMEHE_00177 and OCMEHE_01168 and OCMEHE_02224

45. D-glucose transport via ABC system (GLCabc), EC 3.6.3.17
   ATP [cytosol] + D-Glucose [extracellular space] + H2O [cytosol] → ADP [cytosol] + D-Glucose [cytosol] + H+ [cytosol] + Phosphate [cytosol]
   Genes: (OCMEHE_00374 and OCMEHE_01126) or (OCMEHE_00898 and OCMEHE_02211 and OCMEHE_02212) or (OCMEHE_00375 and OCMEHE_00768 and OCMEHE_00769 and OCMEHE_03004) or (OCMEHE_01128 and OCMEHE_01593 and OCMEHE_02211 and OCMEHE_02213)

46. D-glucose transport via PEP:Pyr PTS (GLCpts)
   D-Glucose [extracellular space] + Phosphoenolpyruvate [cytosol] → D-Glucose 6-phosphate [cytosol] + Pyruvate [cytosol]
   Genes: OCMEHE_02310 or (OCMEHE_02309 and OCMEHE_02310) or (OCMEHE_02310 and OCMEHE_02777)

47. L-glutamine transport via ABC system (GLNabc), EC 3.6.3.21
   ATP [cytosol] + L-Glutamine [extracellular space] + H2O [cytosol] → ADP [cytosol] + L-Glutamine [cytosol] + H+ [cytosol] + Phosphate [cytosol]
   Genes: OCMEHE_00052 or OCMEHE_00053 or OCMEHE_00087 or (OCMEHE_00052 and OCMEHE_00053) or (OCMEHE_03010 and OCMEHE_03011 and OCMEHE_03012 and OCMEHE_03013)

48. Glucan transport via ATP transporter (GLUCAN2abc)
   ATP [cytosol] + Beta-1,3/1,4-glucan (Barley, n=6, Glc beta1->3,4 Glc) [extracellular space] + H2O [cytosol] → ADP [cytosol] + Beta-1,3/1,4-glucan (Barley, n=6, Glc beta1->3,4 Glc) [cytosol] + H+ [cytosol] + Phosphate [cytosol]

49. Glucan transport via ATP transporter (GLUCANabc)
   ATP [cytosol] + Beta-1,3/1,4-glucan (Barley, n=4, Glc beta1->3,4 Glc) [extracellular space] + H2O [cytosol] → ADP [cytosol] + Beta-1,3/1,4-glucan (Barley, n=4, Glc beta1->3,4 Glc) [cytosol] + H+ [cytosol] + Phosphate [cytosol]

50. L-glutamate transport via ABC system (GLUabc), EC 3.6.3.21
   ATP [cytosol] + L-Glutamate [extracellular space] + H2O [cytosol] → ADP [cytosol] + L-Glutamate [cytosol] + H+ [cytosol] + Phosphate [cytosol]
   Genes: OCMEHE_00052 or OCMEHE_00053 or (OCMEHE_00052 and OCMEHE_00053)

51. Glycine betaine transport via ABC system (GLYBabc)
   ATP [cytosol] + Glycine betaine [extracellular space] + H2O [cytosol] → ADP [cytosol] + Glycine betaine [cytosol] + H+ [cytosol] + Phosphate [cytosol]
   Genes: OCMEHE_00722 or (OCMEHE_02319 and OCMEHE_02320 and OCMEHE_02321 and OCMEHE_02322)

52. Sn-Glycerol 3-phosphate transport via ABC system (GLYC3Pabc), EC 3.6.3.20
   ATP [cytosol] + Glycerol 3-phosphate [extracellular space] + H2O [cytosol] → ADP [cytosol] + Glycerol 3-phosphate [cytosol] + H+ [cytosol] + Phosphate [cytosol]
   Genes: (OCMEHE_00375 and OCMEHE_00451 and OCMEHE_03074) or (OCMEHE_00649 and OCMEHE_03073 and OCMEHE_03075)

53. Glycine transport via ABC system (GLYabcpp)
   ATP [cytosol] + Glycine [periplasm] + H2O [cytosol] → ADP [cytosol] + Glycine [cytosol] + H+ [cytosol] + Phosphate [cytosol]
   Genes: OCMEHE_03013 or (OCMEHE_01449 and OCMEHE_01451 and OCMEHE_01452 and OCMEHE_01453 and OCMEHE_01454)

54. Glutathione transport (GTHRDt2_1)
   ATP [cytosol] + Reduced glutathione [extracellular space] + H2O [cytosol] → ADP [cytosol] + Reduced glutathione [cytosol] + H+ [cytosol] + Phosphate [cytosol]
   Genes: OCMEHE_00053 or (OCMEHE_00232 and OCMEHE_02390) or (OCMEHE_00362 and OCMEHE_02390) or (OCMEHE_00208 and OCMEHE_00209 and OCMEHE_00210 and OCMEHE_02390)

55. H2s transport (diffusion) (H2St1)
   Hydrogen sulfide [cytosol] ⇌ Hydrogen sulfide [extracellular space]
   Genes: none (spontaneous)

56. Bicarbonate transport via ABC (HCO3abc)
   ATP [cytosol] + H2O [cytosol] + Bicarbonate [extracellular space] → ADP [cytosol] + H+ [cytosol] + Bicarbonate [cytosol] + Phosphate [cytosol]
   Genes: OCMEHE_01869

57. Hexanesulfonate transport via ABC system (HEXSabc)
   ATP [cytosol] + H2O [cytosol] + Hexanesulfonate [extracellular space] → ADP [cytosol] + H+ [cytosol] + Hexanesulfonate [cytosol] + Phosphate [cytosol]
   Genes: OCMEHE_02077 and OCMEHE_02816

58. L-histidine transport via ABC system (HISabc), EC 3.6.3.21
   ATP [cytosol] + H2O [cytosol] + L-Histidine [extracellular space] → ADP [cytosol] + H+ [cytosol] + L-Histidine [cytosol] + Phosphate [cytosol]
   Genes: OCMEHE_00052 or OCMEHE_00053

59. Indoleacetaldehyde transport  extracellular (ID3ACALDt)
   Indole 3 acetaldehyde [cytosol] ⇌ Indole 3 acetaldehyde [extracellular space]

60. L-isoleucine transport via ABC system (ILEabc)
   ATP [cytosol] + H2O [cytosol] + L-Isoleucine [extracellular space] → ADP [cytosol] + H+ [cytosol] + L-Isoleucine [cytosol] + Phosphate [cytosol]
   Genes: OCMEHE_00052 or OCMEHE_00053

61. Inositol transport in via ABC transport (INSTabc)
   ATP [cytosol] + H2O [cytosol] + Myo-Inositol [extracellular space] → ADP [cytosol] + H+ [cytosol] + Myo-Inositol [cytosol] + Phosphate [cytosol]
   Genes: OCMEHE_01211 and OCMEHE_01212 and OCMEHE_01496 and OCMEHE_03004

62. Inosine transport in via proton symport (INSt2)
   H+ [extracellular space] + Inosine [extracellular space] → H+ [cytosol] + Inosine [cytosol]
   Genes: OCMEHE_02536

63. Isethionate transport via ABC system (ISTNTabc)
   ATP [cytosol] + H2O [cytosol] + Isethionate [extracellular space] → ADP [cytosol] + H+ [cytosol] + Isethionate [cytosol] + Phosphate [cytosol]
   Genes: OCMEHE_02077 and OCMEHE_02816

64. Lactose transport via ABC system (import) (LCTSabc)
   ATP [cytosol] + H2O [cytosol] + Lactose [extracellular space] → ADP [cytosol] + H+ [cytosol] + Lactose [cytosol] + Phosphate [cytosol]
   Genes: (OCMEHE_00078 and OCMEHE_00080 and OCMEHE_00616) or (OCMEHE_00898 and OCMEHE_02211 and OCMEHE_02212)

65. L-leucine transport via ABC system (LEUabc)
   ATP [cytosol] + H2O [cytosol] + L-Leucine [extracellular space] → ADP [cytosol] + H+ [cytosol] + L-Leucine [cytosol] + Phosphate [cytosol]
   Genes: OCMEHE_00052 or OCMEHE_00053

66. L leucine reversible transport via proton symport (LEUt2r)
   H+ [extracellular space] + L-Leucine [extracellular space] → H+ [cytosol] + L-Leucine [cytosol]
   Genes: OCMEHE_01843

67. Lipoate transport via proton symport (LIPOPBt)
   H+ [extracellular space] + Lipoate [extracellular space] → H+ [cytosol] + Lipoate [cytosol]
   Genes: OCMEHE_01215

68. Laminoribiose transport via ABC-transporter (LMN2abc)
   ATP [cytosol] + H2O [cytosol] + Laminaribiose [extracellular space] → ADP [cytosol] + H+ [cytosol] + Laminaribiose [cytosol] + Phosphate [cytosol]
   Genes: OCMEHE_00174 or (OCMEHE_00374 and OCMEHE_01126)

69. L lysine transport out via proton antiport reversible (LYSt3r)
   H+ [extracellular space] + L-Lysine [cytosol] → H+ [cytosol] + L-Lysine [extracellular space]
   Genes: OCMEHE_00094 or OCMEHE_00605

70. MALTHPabc
   ATP [cytosol] + H2O [cytosol] + Maltoheptaose [extracellular space] → ADP [cytosol] + H+ [cytosol] + Maltoheptaose [cytosol] + Phosphate [cytosol]
   Genes: OCMEHE_00375 and OCMEHE_00768 and OCMEHE_03004

71. Maltohexaose transport via ABC system (MALTHXabc)
   ATP [cytosol] + H2O [cytosol] + Maltohexaose [extracellular space] → ADP [cytosol] + H+ [cytosol] + Maltohexaose [cytosol] + Phosphate [cytosol]
   Genes: OCMEHE_00374 and OCMEHE_00596

72. Maltotriose transport via ABC system (MALTTRabc), EC 3.6.3
   ATP [cytosol] + H2O [cytosol] + Maltotriose [extracellular space] → ADP [cytosol] + H+ [cytosol] + Maltotriose [cytosol] + Phosphate [cytosol]
   Genes: (OCMEHE_00374 and OCMEHE_00596) or (OCMEHE_00374 and OCMEHE_01126)

73. Maltose transport via ABC system (MALTabc), EC 3.6.3.19
   ATP [cytosol] + H2O [cytosol] + Maltose [extracellular space] → ADP [cytosol] + H+ [cytosol] + Maltose [cytosol] + Phosphate [cytosol]
   Genes: OCMEHE_02213 or (OCMEHE_00374 and OCMEHE_00596) or (OCMEHE_00374 and OCMEHE_00601) or (OCMEHE_00374 and OCMEHE_01126) or (OCMEHE_00898 and OCMEHE_02211 and OCMEHE_02212) or (OCMEHE_01140 and OCMEHE_01141 and OCMEHE_01160) or (OCMEHE_00375 and OCMEHE_00768 and OCMEHE_00769 and OCMEHE_03004) or (OCMEHE_01128 and OCMEHE_01593 and OCMEHE_02211 and OCMEHE_02213)

74. Maltose transport via PEP:Pyr PTS (MALTpts)
   Maltose [extracellular space] + Phosphoenolpyruvate [cytosol] → Maltose 6'-phosphate [cytosol] + Pyruvate [cytosol]
   Genes: OCMEHE_02310 or (OCMEHE_02309 and OCMEHE_02310)

75. MAN1P transport inout via proton symport (MAN1Pt6)
   H+ [extracellular space] + D-Mannose 1-phosphate [extracellular space] ⇌ H+ [cytosol] + D-Mannose 1-phosphate [cytosol]

76. Mannotetraose transport via ABC transporter (MANTTRabc)
   ATP [cytosol] + H2O [cytosol] + Mannotetraose [extracellular space] → ADP [cytosol] + H+ [cytosol] + Mannotetraose [cytosol] + Phosphate [cytosol]

77. D-mannose transport via PEP:Pyr PTS (MANpts)
   D-Mannose [extracellular space] + Phosphoenolpyruvate [cytosol] → D-Mannose 6-phosphate [cytosol] + Pyruvate [cytosol]
   Genes: OCMEHE_02310 or (OCMEHE_02309 and OCMEHE_02310) or (OCMEHE_02310 and OCMEHE_02777)

78. Melibiose transport via ABC system (import) (MELIBabc)
   ATP [cytosol] + H2O [cytosol] + Melibiose [extracellular space] → ADP [cytosol] + H+ [cytosol] + Melibiose [cytosol] + Phosphate [cytosol]
   Genes: OCMEHE_00374 and OCMEHE_01126

79. L methionine S oxide transport via ABC system (METSabc)
   ATP [cytosol] + H2O [cytosol] + L Methionine S oxide [extracellular space] → ADP [cytosol] + H+ [cytosol] + L Methionine S oxide [cytosol] + Phosphate [cytosol]
   Genes: OCMEHE_00089

80. L-methionine transport via ABC system (METabc)
   ATP [cytosol] + H2O [cytosol] + L-Methionine [extracellular space] → ADP [cytosol] + H+ [cytosol] + L-Methionine [cytosol] + Phosphate [cytosol]
   Genes: OCMEHE_00052 or OCMEHE_00053 or OCMEHE_00089 or OCMEHE_02262

81. Magnesium transport in/out via permease (no H+) (MGt5)
   Magnesium [cytosol] ⇌ Magnesium [extracellular space]
   Genes: OCMEHE_00144 or OCMEHE_00720 or OCMEHE_01804

82. Mannitol transport via PEP:Pyr PTS (MNLpts)
   D-Mannitol [extracellular space] + Phosphoenolpyruvate [cytosol] → D-Mannitol 1-phosphate [cytosol] + Pyruvate [cytosol]
   Genes: OCMEHE_02778 or (OCMEHE_02310 and OCMEHE_02777) or (OCMEHE_02308 and OCMEHE_02310 and OCMEHE_02312) or (OCMEHE_02309 and OCMEHE_02310 and OCMEHE_02311)

83. Methanesulfonate transport via ABC system (MSO3abc)
   ATP [cytosol] + H2O [cytosol] + Methanesulfonate [extracellular space] → ADP [cytosol] + H+ [cytosol] + Methanesulfonate [cytosol] + Phosphate [cytosol]
   Genes: OCMEHE_02077 and OCMEHE_02816

84. Potassium/sodium symport system (periplasm) (NAKt2pp)
   Potassium [periplasm] + Sodium [periplasm] → Potassium [cytosol] + Sodium [cytosol]
   Genes: OCMEHE_00713

85. Potassium transport via uniport (facilitated diffusion) (Kt1)
   Potassium [extracellular space] ⇌ Potassium [cytosol]
   Genes: OCMEHE_00714

86. Ammonium transport out via K+ antiport (NH4t4)
   Potassium [cytosol] + Ammonium [extracellular space] → Potassium [extracellular space] + Ammonium [cytosol]
   Genes: OCMEHE_02864

87. Cadminum transport out via antiport (CD2t4)
   Cadmium [cytosol] + H+ [extracellular space] + Potassium [extracellular space] → Cadmium [extracellular space] + H+ [cytosol] + Potassium [cytosol]
   Genes: OCMEHE_00144

88. Potassium ABC transporter (Kabc), EC 3.6.3.10, 3.6.3.12
   ATP [cytosol] + H2O [cytosol] + Potassium [extracellular space] → ADP [cytosol] + H+ [cytosol] + Potassium [cytosol] + Phosphate [cytosol]
   Genes: OCMEHE_02554 and OCMEHE_02555 and OCMEHE_02556

89. Zinc transport out via antiport (ZN2t4)
   H+ [extracellular space] + Potassium [extracellular space] + Zinc [cytosol] → H+ [cytosol] + Potassium [cytosol] + Zinc [extracellular space]
   Genes: OCMEHE_00144

90. Zinc transport via ABC system (ZNabc), EC 3.6.3.5
   ATP [cytosol] + H2O [cytosol] + Zinc [extracellular space] → ADP [cytosol] + H+ [cytosol] + Phosphate [cytosol] + Zinc [cytosol]
   Genes: OCMEHE_00988 or OCMEHE_01149 or OCMEHE_02733 or OCMEHE_02742

91. Sodium proton antiporter (H:NA is 2) (NAt3_2)
   2 H+ [extracellular space] + Sodium [cytosol] → 2 H+ [cytosol] + Sodium [extracellular space]
   Genes: OCMEHE_01809 or (OCMEHE_01811 and OCMEHE_01812)

92. Nickel transport via ABC system (NIabc), EC 3.6.3.24
   ATP [cytosol] + H2O [cytosol] + Nickel [extracellular space] → ADP [cytosol] + H+ [cytosol] + Nickel [cytosol] + Phosphate [cytosol]
   Genes: OCMEHE_00089 or OCMEHE_01149 or (OCMEHE_00363 and OCMEHE_01149)

93. Phosphate transport via ABC system (PIabc), EC 3.6.3.27
   ATP [cytosol] + H2O [cytosol] + Phosphate [extracellular space] → ADP [cytosol] + H+ [cytosol] + 2 Phosphate [cytosol]
   Genes: OCMEHE_00259 or OCMEHE_01539 or OCMEHE_03112 or (OCMEHE_01540 and OCMEHE_01541) or (OCMEHE_01540 and OCMEHE_01542) or (OCMEHE_01540 and OCMEHE_01541 and OCMEHE_01542)

94. Tripeptide Opp3 transport (PROHISGLUtr)
   ATP [cytosol] + H2O [cytosol] + Proline-histidine-glutamine tripeptide [extracellular space] → ADP [cytosol] + H+ [cytosol] + Phosphate [cytosol] + Proline-histidine-glutamine tripeptide [cytosol]
   Genes: OCMEHE_00362 and OCMEHE_01150 and OCMEHE_01151

95. L-proline transport via ABC system (PROabc)
   ATP [cytosol] + H2O [cytosol] + L-Proline [extracellular space] → ADP [cytosol] + H+ [cytosol] + Phosphate [cytosol] + L-Proline [cytosol]
   Genes: OCMEHE_00052 or OCMEHE_00053 or (OCMEHE_02319 and OCMEHE_02320 and OCMEHE_02321 and OCMEHE_02322)

96. Putrescine transport via ABC system (PTRCabc), EC 3.6.3.31
   ATP [cytosol] + H2O [cytosol] + Putrescine [extracellular space] → ADP [cytosol] + H+ [cytosol] + Phosphate [cytosol] + Putrescine [cytosol]
   Genes: OCMEHE_00258 or OCMEHE_00722 or OCMEHE_03160 or (OCMEHE_00259 and OCMEHE_03160) or (OCMEHE_03004 and OCMEHE_03161) or (OCMEHE_03158 and OCMEHE_03159 and OCMEHE_03160) or (OCMEHE_03159 and OCMEHE_03160 and OCMEHE_03161)

97. L-rhamnose transport (ATP-dependent) (RMNabc)
   ATP [cytosol] + H2O [cytosol] + L-Rhamnose [extracellular space] → ADP [cytosol] + H+ [cytosol] + Phosphate [cytosol] + L-Rhamnose [cytosol]
   Genes: OCMEHE_00177 and OCMEHE_01151

98. Tripeptide transport (SERGLUGLNtr)
   ATP [cytosol] + H2O [cytosol] + Serine-glutamine-glycine tripeptide [extracellular space] → ADP [cytosol] + H+ [cytosol] + Phosphate [cytosol] + Serine-glutamine-glycine tripeptide [cytosol]
   Genes: OCMEHE_00362 and OCMEHE_01150 and OCMEHE_01151

99. L-serine transport via ABC system (periplasm) (SERabcpp)
   ATP [cytosol] + H2O [cytosol] + L-Serine [periplasm] → ADP [cytosol] + H+ [cytosol] + Phosphate [cytosol] + L-Serine [cytosol]
   Genes: OCMEHE_01449 and OCMEHE_01451 and OCMEHE_01452 and OCMEHE_01453 and OCMEHE_01454

100. SKMt2
   H+ [extracellular space] + Shikimate [extracellular space] → H+ [cytosol] + Shikimate [cytosol]
   Genes: OCMEHE_02238

101. Siderophore Mediated Iron Acquisition: Staphyloferrin B transport via ABC (SMIA2abc)
   ATP [cytosol] + H2O [cytosol] + Iron bound extracellular staphyloferrin A [extracellular space] → ADP [cytosol] + Iron (Fe3+) [cytosol] + H+ [cytosol] + Phosphate [cytosol] + Staphyloferrin A [cytosol]
   Genes: OCMEHE_00146

102. Siderophore Mediated Iron Acquisition: Staphyloferrin A export (SMIA1Eabc)
   ATP [cytosol] + H2O [cytosol] + Staphyloferrin A [cytosol] → ADP [cytosol] + H+ [cytosol] + Phosphate [cytosol] + Staphyloferrin A [extracellular space]
   Genes: OCMEHE_00146

103. STFRNAt
   Staphyloferrin A [cytosol] → Staphyloferrin A [extracellular space]
   Genes: OCMEHE_01207

104. Sulfate transport in via proton symport (SO4t2)
   H+ [extracellular space] + Sulfate [extracellular space] → H+ [cytosol] + Sulfate [cytosol]
   Genes: OCMEHE_02613

105. Spermidine transport via ABC system (SPMDabc), EC 3.6.3.31
   ATP [cytosol] + H2O [cytosol] + Spermidine [extracellular space] → ADP [cytosol] + H+ [cytosol] + Phosphate [cytosol] + Spermidine [cytosol]
   Genes: OCMEHE_03160 or (OCMEHE_00259 and OCMEHE_03160) or (OCMEHE_03004 and OCMEHE_03161) or (OCMEHE_03158 and OCMEHE_03159 and OCMEHE_03160)

106. Sucrose ABC transporter (periplasm) (SUCRabcpp_syn)
   ATP [cytosol] + H2O [cytosol] + Sucrose [periplasm] → ADP [cytosol] + H+ [cytosol] + Phosphate [cytosol] + Sucrose [cytosol]
   Genes: OCMEHE_00566 and OCMEHE_00569 and OCMEHE_03209

107. Sucrose transport via PEP:Pyr PTS (SUCpts)
   Phosphoenolpyruvate [cytosol] + Sucrose [extracellular space] → Pyruvate [cytosol] + Sucrose 6-phosphate [cytosol]
   Genes: OCMEHE_02310 or (OCMEHE_02309 and OCMEHE_02310) or (OCMEHE_02310 and OCMEHE_02777)

108. Sulfoacetate transport via ABC system (SULAabc)
   ATP [cytosol] + H2O [cytosol] + Sulfoacetate [extracellular space] → ADP [cytosol] + H+ [cytosol] + Phosphate [cytosol] + Sulfoacetate [cytosol]
   Genes: OCMEHE_02077 and OCMEHE_02816

109. Sulfate transport via ABC system (SULabc), EC 3.6.3.25
   ATP [cytosol] + H2O [cytosol] + Sulfate [extracellular space] → ADP [cytosol] + H+ [cytosol] + Phosphate [cytosol] + Sulfate [cytosol]
   Genes: OCMEHE_03004 or (OCMEHE_00258 and OCMEHE_00260) or (OCMEHE_00259 and OCMEHE_01836)

110. Taurine transport via ABC system (TAURabc), EC 3.6.3.36
   ATP [cytosol] + H2O [cytosol] + Taurine [extracellular space] → ADP [cytosol] + H+ [cytosol] + Phosphate [cytosol] + Taurine [cytosol]
   Genes: OCMEHE_01975 or OCMEHE_02816 or (OCMEHE_02077 and OCMEHE_02816)

111. Thiamine transport via ABC system (THMabc)
   ATP [cytosol] + H2O [cytosol] + Thiamin [extracellular space] → ADP [cytosol] + H+ [cytosol] + Phosphate [cytosol] + Thiamin [cytosol]
   Genes: OCMEHE_02116 and OCMEHE_02117

112. Trehalose  transport via ABC system (TREabc)
   ATP [cytosol] + H2O [cytosol] + Trehalose [extracellular space] → ADP [cytosol] + H+ [cytosol] + Phosphate [cytosol] + Trehalose [cytosol]
   Genes: OCMEHE_00375 and OCMEHE_00768 and OCMEHE_03004

113. Trehalose transport via PEP:Pyr PTS (TREpts), EC 2.7.1.69
   Phosphoenolpyruvate [cytosol] + Trehalose [extracellular space] → Pyruvate [cytosol] + Alpha,alpha'-Trehalose 6-phosphate [cytosol]
   Genes: OCMEHE_02310 or (OCMEHE_02309 and OCMEHE_02310) or (OCMEHE_02310 and OCMEHE_02777)

114. Thiosulfate transport via ABC system (TSULabc), EC 3.6.3.25
   ATP [cytosol] + H2O [cytosol] + Thiosulfate [extracellular space] → ADP [cytosol] + H+ [cytosol] + Phosphate [cytosol] + Thiosulfate [cytosol]
   Genes: OCMEHE_00259 and OCMEHE_01836

115. L-valine transport via ABC system (VALabc)
   ATP [cytosol] + H2O [cytosol] + L-Valine [extracellular space] → ADP [cytosol] + H+ [cytosol] + Phosphate [cytosol] + L-Valine [cytosol]
   Genes: OCMEHE_00052 or OCMEHE_00053

116. L valine reversible transport via proton symport (VALt2r)
   H+ [extracellular space] + L-Valine [extracellular space] → H+ [cytosol] + L-Valine [cytosol]
   Genes: OCMEHE_01843

117. Xylotriose ABC transport (XYL3abc)
   ATP [cytosol] + H2O [cytosol] + Xylotriose [extracellular space] → ADP [cytosol] + H+ [cytosol] + Phosphate [cytosol] + Xylotriose [cytosol]

118. Oligo-xylan ABC transport (XYLANabc)
   ATP [cytosol] + H2O [cytosol] + Xylan (4 backbone units, 1 glcur side chain) [extracellular space] → ADP [cytosol] + H+ [cytosol] + Phosphate [cytosol] + Xylan (4 backbone units, 1 glcur side chain) [cytosol]
   Genes: OCMEHE_00208 and OCMEHE_01151 and OCMEHE_01167

119. Xylobiose ABC transport (XYLBabc)
   ATP [cytosol] + H2O [cytosol] + Xylobiose [extracellular space] → ADP [cytosol] + H+ [cytosol] + Phosphate [cytosol] + Xylobiose [cytosol]

120. D-xylose transport via ABC system (XYLabc)
   ATP [cytosol] + H2O [cytosol] + D-Xylose [extracellular space] → ADP [cytosol] + H+ [cytosol] + Phosphate [cytosol] + D-Xylose [cytosol]
   Genes: (OCMEHE_00760 and OCMEHE_01687) or (OCMEHE_00208 and OCMEHE_01151 and OCMEHE_01167)

121. D-xylose transport in via proton symport (XYLt2)
   H+ [extracellular space] + D-Xylose [extracellular space] → H+ [cytosol] + D-Xylose [cytosol]
   Genes: OCMEHE_01127 or OCMEHE_02277

122. Acetoin transport via ABC system (ACTNabc)
   R Acetoin [extracellular space] + ATP [cytosol] + H2O [cytosol] → R Acetoin [cytosol] + ADP [cytosol] + H+ [cytosol] + Phosphate [cytosol]
   Genes: OCMEHE_02353 or (OCMEHE_00030 and OCMEHE_02604 and OCMEHE_02605)

123. Acetoin efflux  via ABC system (ACTNabc1)
   R Acetoin [cytosol] + ATP [cytosol] + H2O [cytosol] → R Acetoin [extracellular space] + ADP [cytosol] + H+ [cytosol] + Phosphate [cytosol]
   Genes: OCMEHE_00030 and OCMEHE_02604 and OCMEHE_02605

124. Choline transport via ABC system (CHLabc)
   ATP [cytosol] + Choline [extracellular space] + H2O [cytosol] → ADP [cytosol] + Choline [cytosol] + H+ [cytosol] + Phosphate [cytosol]
   Genes: OCMEHE_00722 or (OCMEHE_02319 and OCMEHE_02320 and OCMEHE_02321 and OCMEHE_02322)

125. T00114b (CHLabc_rev)
   ATP [cytosol] + Choline [cytosol] + H2O [cytosol] → ADP [cytosol] + Choline [extracellular space] + H+ [cytosol] + Phosphate [cytosol]
   Genes: OCMEHE_02319 and OCMEHE_02320 and OCMEHE_02321 and OCMEHE_02322

126. Cobalt (Co+2) transport via diffusion (extracellular to cytoplasm) (COBALTt5)
   Co2+ [cytosol] ⇌ Co2+ [extracellular space]
   Genes: OCMEHE_00144 or OCMEHE_00720 or OCMEHE_01804

127. Cobalt transport via ABC system (COabc)
   ATP [cytosol] + Co2+ [extracellular space] + H2O [cytosol] → ADP [cytosol] + Co2+ [cytosol] + H+ [cytosol] + Phosphate [cytosol]
   Genes: OCMEHE_00477 or OCMEHE_01149 or OCMEHE_02142

128. Copper transport via ABC system (Cuabc), EC 3.6.3.4
   ATP [cytosol] + Copper [extracellular space] + H2O [cytosol] → ADP [cytosol] + Copper [cytosol] + H+ [cytosol] + Phosphate [cytosol]
   Genes: OCMEHE_00143

129. Copper export via ATPase (Cut1), EC 3.6.3.4
   ATP [cytosol] + Copper [cytosol] + H2O [cytosol] → ADP [cytosol] + Copper [extracellular space] + H+ [cytosol] + Phosphate [cytosol]
   Genes: OCMEHE_00142 or OCMEHE_00143 or OCMEHE_01897 or OCMEHE_02412

130. D-methionine transport via ABC system (METDabc)
   ATP [cytosol] + H2O [cytosol] + D-Methionine [extracellular space] → ADP [cytosol] + H+ [cytosol] + D-Methionine [cytosol] + Phosphate [cytosol]
   Genes: OCMEHE_00089 or OCMEHE_00289 or (OCMEHE_00089 and OCMEHE_02263)

131. Methionine antiporter (METte)
   H+ [extracellular space] + D-Methionine [cytosol] → H+ [cytosol] + D-Methionine [extracellular space]

132. Manganese transport via ABC system (MNabc), EC 3.6.3.35
   ATP [cytosol] + H2O [cytosol] + Manganese [extracellular space] → ADP [cytosol] + H+ [cytosol] + Manganese [cytosol] + Phosphate [cytosol]
   Genes: OCMEHE_00988 or OCMEHE_02768

133. T0034b (MNabc_rev), EC 3.6.3.35
   ATP [cytosol] + H2O [cytosol] + Manganese [cytosol] → ADP [cytosol] + H+ [cytosol] + Manganese [extracellular space] + Phosphate [cytosol]
   Genes: OCMEHE_00987 and OCMEHE_00989

134. Mn2t
   2 H+ [extracellular space] + Manganese [cytosol] → 2 H+ [cytosol] + Manganese [extracellular space]
   Genes: OCMEHE_00115

135. Molybdate transport via ABC system (MOBDabc), EC 3.6.3.29
   ATP [cytosol] + H2O [cytosol] + Molybdate [extracellular space] → ADP [cytosol] + H+ [cytosol] + Molybdate [cytosol] + Phosphate [cytosol]
   Genes: OCMEHE_00711 or (OCMEHE_01834 and OCMEHE_01835 and OCMEHE_01836)

136. T06232b (MOBDabc_rev), EC 3.6.3.29
   ATP [cytosol] + H2O [cytosol] + Molybdate [cytosol] → ADP [cytosol] + H+ [cytosol] + Molybdate [extracellular space] + Phosphate [cytosol]
   Genes: OCMEHE_01834 and OCMEHE_01835 and OCMEHE_01836

137. D-ribose transport via ABC system (RIBabc), EC 3.6.3.17
   ATP [cytosol] + H2O [cytosol] + D-Ribose [extracellular space] → ADP [cytosol] + H+ [cytosol] + Phosphate [cytosol] + D-Ribose [cytosol]
   Genes: OCMEHE_00760 or OCMEHE_01324 or (OCMEHE_01301 and OCMEHE_01324) or (OCMEHE_00898 and OCMEHE_02211 and OCMEHE_02212) or (OCMEHE_01301 and OCMEHE_01324 and OCMEHE_01325) or (OCMEHE_01324 and OCMEHE_01328 and OCMEHE_01579) or (OCMEHE_01324 and OCMEHE_01579 and OCMEHE_02527) or (OCMEHE_00375 and OCMEHE_00768 and OCMEHE_00769 and OCMEHE_03004) or (OCMEHE_01128 and OCMEHE_01593 and OCMEHE_02211 and OCMEHE_02213)

138. D ribose transport out via ABC system (RIBabc1)
   ATP [cytosol] + H2O [cytosol] + D-Ribose [cytosol] → ADP [cytosol] + H+ [cytosol] + Phosphate [cytosol] + D-Ribose [extracellular space]
   Genes: OCMEHE_01324 and OCMEHE_01328 and OCMEHE_01579

Genes: OCMEHE_02310, OCMEHE_02309, OCMEHE_02777, OCMEHE_02353, OCMEHE_00030, OCMEHE_02604, OCMEHE_02605, OCMEHE_02536, OCMEHE_00052, OCMEHE_00053, OCMEHE_01317, OCMEHE_00856, OCMEHE_00857, OCMEHE_01224, OCMEHE_01127, OCMEHE_02277, OCMEHE_02077, OCMEHE_02816, OCMEHE_02412, OCMEHE_00144, OCMEHE_00174, OCMEHE_00722, OCMEHE_02319, OCMEHE_02320, OCMEHE_02321, OCMEHE_02322, OCMEHE_00720, OCMEHE_01804, OCMEHE_00477, OCMEHE_01149, OCMEHE_02142, OCMEHE_00143, OCMEHE_00142, OCMEHE_01897, OCMEHE_00177, OCMEHE_02221, OCMEHE_00146, OCMEHE_02939, OCMEHE_03004, OCMEHE_00202, OCMEHE_00203, OCMEHE_00201, OCMEHE_00148, OCMEHE_02733, OCMEHE_02636, OCMEHE_01168, OCMEHE_02224, OCMEHE_00374, OCMEHE_01126, OCMEHE_00898, OCMEHE_02211, OCMEHE_02212, OCMEHE_00375, OCMEHE_00768, OCMEHE_00769, OCMEHE_01128, OCMEHE_01593, OCMEHE_02213, OCMEHE_00087, OCMEHE_03010, OCMEHE_03011, OCMEHE_03012, OCMEHE_03013, OCMEHE_00451, OCMEHE_03074, OCMEHE_00649, OCMEHE_03073, OCMEHE_03075, OCMEHE_01449, OCMEHE_01451, OCMEHE_01452, OCMEHE_01453, OCMEHE_01454, OCMEHE_00232, OCMEHE_02390, OCMEHE_00362, OCMEHE_00208, OCMEHE_00209, OCMEHE_00210, OCMEHE_01869, OCMEHE_01211, OCMEHE_01212, OCMEHE_01496, OCMEHE_02554, OCMEHE_02555, OCMEHE_02556, OCMEHE_00714, OCMEHE_00078, OCMEHE_00080, OCMEHE_00616, OCMEHE_01843, OCMEHE_01215, OCMEHE_00094, OCMEHE_00605, OCMEHE_00596, OCMEHE_00601, OCMEHE_01140, OCMEHE_01141, OCMEHE_01160, OCMEHE_00089, OCMEHE_00289, OCMEHE_02263, OCMEHE_02262, OCMEHE_02778, OCMEHE_02308, OCMEHE_02312, OCMEHE_02311, OCMEHE_00988, OCMEHE_02768, OCMEHE_00987, OCMEHE_00989, OCMEHE_00711, OCMEHE_01834, OCMEHE_01835, OCMEHE_01836, OCMEHE_00115, OCMEHE_00713, OCMEHE_01809, OCMEHE_01811, OCMEHE_01812, OCMEHE_02864, OCMEHE_00363, OCMEHE_00259, OCMEHE_01539, OCMEHE_03112, OCMEHE_01540, OCMEHE_01541, OCMEHE_01542, OCMEHE_01150, OCMEHE_01151, OCMEHE_00258, OCMEHE_03160, OCMEHE_03161, OCMEHE_03158, OCMEHE_03159, OCMEHE_00760, OCMEHE_01324, OCMEHE_01301, OCMEHE_01325, OCMEHE_01328, OCMEHE_01579, OCMEHE_02527, OCMEHE_02238, OCMEHE_02613, OCMEHE_01207, OCMEHE_00566, OCMEHE_00569, OCMEHE_03209, OCMEHE_00260, OCMEHE_01975, OCMEHE_02116, OCMEHE_02117, OCMEHE_01167, OCMEHE_01687, OCMEHE_02742